AGORA2 Streptococcus mutans NLML5: Glycolysis/gluconeogenesis
Organism: Streptococcus mutans NLML5
30 reactions and 46 genes.

1. 6-phospho-beta-glucosidase, EC 3.2.1.86
   H2O + Salicin 6-phosphate -> 2-(Hydroxymethyl)phenol + D-Glucose 6-phosphate  (cytosol)
   Genes: WP_002286705.1 or SMU70_RS04340 or SMU70_RS07795 or WP_002286569.1 or WP_002286190.1 or SMU70_RS03175
   MetaNetX MNXR68225

2. alpha-D-Glucose 6-phosphate ketol-isomerase, EC 5.3.1.9
   D-Glucose 6-phosphate <-> beta-D-glucose 6-phosphate  (cytosol)
   Genes: WP_002262911.1 or SMU70_RS00195
   MetaNetX MNXR69084

3. beta-D-Glucose 6-phosphate ketol-isomerase, EC 5.3.1.9
   beta-D-glucose 6-phosphate <-> D-Fructose 6-phosphate  (cytosol)
   Genes: WP_002262911.1 or SMU70_RS00195
   MetaNetX MNXR82946

4. Phosphofructokinase, EC 2.7.1.11
   ATP + D-Fructose 6-phosphate -> ADP + D-Fructose 1,6-bisphosphate + H+  (cytosol)
   Genes: 857128.3.1512_22.peg
   MetaNetX MNXR102507

5. Fructose-Bisphosphate Aldolase, EC 4.1.2.13
   D-Fructose 1,6-bisphosphate <-> Dihydroxyacetone phosphate + Glyceraldehyde 3-phosphate  (cytosol)
   Genes: 857128.3.64_5.peg
   Rhea 14732; KEGG R01068; MetaNetX MNXR99459

6. Triose-Phosphate Isomerase, EC 5.3.1.1
   Dihydroxyacetone phosphate <-> Glyceraldehyde 3-phosphate  (cytosol)
   Genes: 857128.3.1316_45.peg
   KEGG R01015; MetaNetX MNXR104918

7. glyceraldehyde-3-phosphate dehydrogenase (NADP+) irreversible
   Glyceraldehyde 3-phosphate + H2O + NADP+ -> 3-Phospho-D-glycerate + 2 H+ + NADPH  (cytosol)
   Genes: SMU70_RS01265

8. Phosphoglycerate Kinase, EC 2.7.2.3
   3-Phospho-D-glycerate + ATP <-> 3-Phospho-D-glyceroyl phosphate + ADP  (cytosol)
   Genes: 857128.3.574_30.peg
   Rhea 14804; KEGG R01512; MetaNetX MNXR102538

9. Glyceraldehyde-3-Phosphate Dehydrogenase, EC 1.2.1.12, 1.2.1.59
   Glyceraldehyde 3-phosphate + NAD+ + phosphate <-> 3-Phospho-D-glyceroyl phosphate + H+ + NADH  (cytosol)
   Rhea 10303; KEGG R01061; MetaNetX MNXR100040

10. D-Glyceraldehyde-3-phosphate:NADP+ oxidoreductase(phosphorylating), EC 1.2.1.13, 1.2.1.59
   Glyceraldehyde 3-phosphate + NADP+ + phosphate <-> 3-Phospho-D-glyceroyl phosphate + H+ + NADPH  (cytosol)
   Genes: 857128.3.1617_12.peg
   MetaNetX MNXR50925

11. Phosphoglycerate Mutase, EC 5.4.2.1, 5.4.2.11, 5.4.2.12
   D-Glycerate 2-phosphate <-> 3-Phospho-D-glycerate  (cytosol)
   Genes: 857128.3.1493_33.peg
   Rhea 15904; KEGG R01518; MetaNetX MNXR102547

12. Glucose-6-Phosphate Isomerase, EC 5.3.1.9
   D-Glucose 6-phosphate <-> D-Fructose 6-phosphate  (cytosol)
   Genes: 857128.3.1827_27.peg
   MetaNetX MNXR102535

13. Phosphoglucomutase, EC 5.4.2.2, 5.4.2.5, 5.4.2.8
   D-Glucose 1-phosphate <-> D-Glucose 6-phosphate  (cytosol)
   Genes: WP_002276360.1 or SMU70_RS02190
   KEGG R08639; MetaNetX MNXR102548

14. Salicin 6 phosphate glucohydrolase, EC 3.2.1.86
   H2O + Salicin 6-phosphate -> 2-(Hydroxymethyl)phenol + beta-D-glucose 6-phosphate  (cytosol)
   Genes: (SMU70_RS04340 or WP_002286569.1 or SMU70_RS03175 or WP_002286190.1 or SMU70_RS07795 or WP_002286705.1) or (WP_002286705.1 or SMU70_RS04340 or SMU70_RS07795 or SMU70_RS03175 or WP_002286569.1 or WP_002286190.1)
   MetaNetX MNXR54928

15. Arbutin 6-phosphate glucohydrolase, EC 3.2.1.86
   Arbutin 6-phosphate + H2O -> D-Glucose 6-phosphate + Hydroquinone  (cytosol)
   Genes: SMU70_RS07795 or WP_002286190.1 or WP_002286569.1 or SMU70_RS03175 or SMU70_RS04340 or WP_002286705.1
   MetaNetX MNXR80352

16. Arbutin 6-phosphate glucohydrolase, EC 3.2.1.86
   Arbutin 6-phosphate + H2O -> beta-D-glucose 6-phosphate + Hydroquinone  (cytosol)
   Genes: (WP_002286569.1 or WP_002286190.1 or SMU70_RS03175 or SMU70_RS07795 or SMU70_RS04340 or WP_002286705.1) or (SMU70_RS04340 or SMU70_RS07795 or WP_002286569.1 or SMU70_RS03175 or WP_002286190.1 or WP_002286705.1)
   MetaNetX MNXR79708

17. Acetyl Coenzyme A Synthetase, EC 6.2.1.1
   Acetate + ATP + CoA -> Acetyl-CoA + AMP + Diphosphate  (cytosol)
   Rhea 23179; KEGG R00235; MetaNetX MNXR95413

18. pyruvate dehydrogenase (dihydrolipoamide) reversible, EC 2.3.1.12
   S-Acetyldihydrolipoamide + CoA <-> Acetyl-CoA + dihydrolipoamide  (cytosol)
   Genes: SMU70_RS07100 or SMU70_RS00240
   MetaNetX MNXR55828

19. pyruvate dehydrogenase (dihydrolipoamide dehydrogenase), EC 1.8.1.4
   dihydrolipoamide + NAD+ -> H+ + lipoamide + NADH  (cytosol)
   Genes: WP_002286853.1 or SMU70_RS07085 or SMU70_RS01995
   MetaNetX MNXR55548

20. alcohol dehydrogenase (ethanol), EC 1.1.1.1, 1.1.1.71
   Ethanol + NAD+ <-> Acetaldehyde + H+ + NADH  (cytosol)
   Genes: (SMU70_RS01920 or SMU70_RS03555) or (SMU70_RS01920 or SMU70_RS03555)
   Rhea 25293; KEGG R00754; MetaNetX MNXR95725

21. 6-phospho-beta-glucosidase, EC 3.2.1.86
   6-Phospho-beta-D-glucosyl-(1,4)-D-glucose + H2O -> D-Glucose 6-phosphate + D-glucose  (cytosol)
   Genes: (SMU70_RS07795 or WP_002286569.1 or WP_002286190.1 or SMU70_RS03175 or SMU70_RS04340 or WP_002286705.1) or (WP_002286705.1 or SMU70_RS03175 or WP_002286569.1 or WP_002286190.1 or SMU70_RS07795 or SMU70_RS04340)
   MetaNetX MNXR93692

22. aldose 1-epimerase (glucose), reversible, EC 5.1.3.3
   beta D-glucose <-> D-glucose  (cytosol)
   Genes: SMU70_RS08780 or WP_002286236.1 or I6L88_RS00900
   MetaNetX MNXR93728

23. Hexokinase (D-Glucose:ATP), EC 2.7.1.1, 2.7.1.2
   ATP + D-glucose -> ADP + D-Glucose 6-phosphate + H+  (cytosol)
   Genes: WP_002262061.1 or SMU70_RS01455
   Rhea 17828; KEGG R00299; MetaNetX MNXR100612

24. Enolase, EC 4.2.1.11
   D-Glycerate 2-phosphate <-> H2O + Phosphoenolpyruvate  (cytosol)
   Genes: 857128.3.1009_3.peg
   Rhea 10167; KEGG R00658; MetaNetX MNXR97932

25. Pyruvate Kinase, EC 2.7.1.40
   ADP + H+ + Phosphoenolpyruvate -> ATP + Pyruvate  (cytosol)
   Genes: 857128.3.1513_36.peg
   Rhea 18160; KEGG R00200; MetaNetX MNXR103371

26. L-Lactate Dehydrogenase, EC 1.1.1.27
   L-lactate + NAD+ <-> H+ + NADH + Pyruvate  (cytosol)
   Genes: (SMU70_RS07740 or I6L88_RS03870) or (SMU70_RS07740 or I6L88_RS03870)
   Rhea 23447; KEGG R00703; MetaNetX MNXR101040

27. fructose-1-phosphate kinase, EC 2.7.1.56
   ATP + D-Fructose 1-phosphate -> ADP + D-Fructose 1,6-bisphosphate + H+  (cytosol)
   Genes: ((SMU70_RS07390 or WP_002262465.1 or SMU70_RS08880) and (SMU70_RS01360 or pfkB or SMU70_RS08880 or pfkB)) or (WP_002269395.1 or SMU70_RS06225)
   MetaNetX MNXR2301

28. glucose-1-phosphate adenylyltransferase, EC 2.7.7.27
   ATP + D-Glucose 1-phosphate + H+ -> ADP alpha-D-glucoside(2-) + Diphosphate  (cytosol)
   Genes: (I6L88_RS02030 or SMU70_RS06560) and SMU70_RS06555
   MetaNetX MNXR33815

29. ATPD-glucose 6-phosphotransferase, EC 2.7.1.1
   ATP + beta D-glucose -> ADP + beta-D-glucose 6-phosphate + H+  (cytosol)
   Genes: SMU70_RS01455 or WP_002262061.1
   MetaNetX MNXR5673

30. Phosphofructokinase, EC 2.7.1.11
   ATP + D-Tagatose 6-phosphate -> ADP + H+ + D-Tagatose 1,6-biphosphate  (cytosol)
   Genes: ((pfkB or SMU70_RS08880 or pfkB or SMU70_RS01360) and (SMU70_RS08880 or WP_002262465.1 or SMU70_RS07390)) or SMU70_RS01785 or WP_002263586.1 or (WP_002269395.1 or SMU70_RS06225)
   MetaNetX MNXR4173